PWY-6048, PWY-6049 in an organism or community that the file does not name
Subsystem of Generated from BioCyc Pathway/Genome Database (bernardnguyen/RetSynth), a genome-scale metabolic model of an organism or community that the file does not name. It holds 7 reactions and 3 genes.

1. 3-methylmercaptopropionyl-CoA ligase, EC 6.2.1.44
   3-(methylthio)propanoate + CoA + ATP -> 3-(methylthio)propionyl-CoA + AMP + diphosphate  (CCO-CYTOSOL)
   Genes: SPO2045

2. 3-methylmercaptopropionyl-CoA dehydrogenase, EC 1.3.8.-
   H+ + 3-(methylthio)propionyl-CoA + FAD -> 3-(methylthio)acryloyl-CoA + FADH2  (CCO-CYTOSOL)
   Genes: SPO3804

3. RXN-16010
   3-(methylthio)acryloyl-CoA + H2O <-> 3-hydroxy-3-(methylthio)propanoyl-CoA  (CCO-CYTOSOL)
   Genes: SPO3805

4. RXN-16011
   3-hydroxy-3-(methylthio)propanoyl-CoA <-> 3-oxopropanoyl-CoA + methanethiol  (CCO-CYTOSOL)
   Genes: SPO3805

5. RXN-16012
   3-oxopropanoyl-CoA + H2O <-> 3-oxopropanoate + CoA + H+  (CCO-CYTOSOL)
   Genes: SPO3805

6. rxn04782
   3-oxopropanoate + H+ <-> acetaldehyde + CO2  (CCO-CYTOSOL)
   Genes: SPO3805

7. MTA-CoA hydrolase, EC 4.2.1.155
   3-(methylthio)acryloyl-CoA + 2 H2O -> methanethiol + acetaldehyde + CO2 + CoA  (CCO-CYTOSOL)
   Genes: SPO3805

Genes: SPO3805, SPO3804, SPO2045